output (mishakula-group/BioEMMA_article): ubiquinol-7 biosynthesis (eukaryotic)
Organism: an organism or community that the file does not name
13 reactions and 3 genes.

- S-Adenosyl-L-methionine + 3-Hexaprenyl-4,5-dihydroxybenzoate ⇌ H+ + S-Adenosyl-homocysteine + 3-Hexaprenyl-4-hydroxy-5-methoxybenzoate in the cytosol. S-adenosyl-L-methionine:3-hexaprenyl-4,5-dihydroxylate O-methyltransferase (EC 2.1.1.114), encoded by GJPNBCKF_00955.
- S-Adenosyl-L-methionine + 3-Demethylubiquinone-9 ⇌ S-Adenosyl-homocysteine + Ubiquinone-9 in the cytosol. S-adenosyl-L-methionine:2-nonaprenyl-3-methyl-5-hydroxy-6-methoxy-1,4-benzoquinone 3-O-methyltransferase (EC 2.1.1.64), encoded by GJPNBCKF_00955.
- S-Adenosyl-L-methionine + 2-Octaprenyl-3-methyl-5-hydroxy-6-methoxy-1,4-benzoquinol ⇌ H+ + S-Adenosyl-homocysteine + Ubiquinol-8 in the cytosol. 5-demethylubiquinone-8 methyltransferase (EC 2.1.1.64), encoded by GJPNBCKF_00955.
- S-Adenosyl-L-methionine + 2-Octaprenyl-3-methyl-5-hydroxy-6-methoxy-1,4-benzoquinone ⇌ H+ + S-Adenosyl-homocysteine + Ubiquinone-8 in the cytosol. 3-demethylubiquinone-9 3-o-methyltransferase (EC 2.1.1.64), encoded by GJPNBCKF_00955.
- S-Adenosyl-L-methionine + 2-Hexaprenyl-3-methyl-5-hydroxy-6-methoxy-1,4-benzoquinone ⇌ S-Adenosyl-homocysteine + Ubiquinone-6 in the cytosol. S-adenosyl-L-methionine:2-hexaprenyl-3-methyl-5-hydroxy-6-methoxy-1,4-benzoquinone 3-O-methyltransferase (EC 2.1.1.114), encoded by GJPNBCKF_00955.
- S-Adenosyl-L-methionine + 3-Polyprenyl-4,5-dihydroxybenzoate ⇌ H+ + S-Adenosyl-homocysteine + 3-Polyprenyl-4-hydroxy-5-methoxybenzoate in the cytosol. S-adenosyl-L-methionine:3-Polyprenyl-4,5-dihydroxylate5-O-methyltransferase (EC 2.1.1.114), encoded by GJPNBCKF_00955.
- S-Adenosyl-L-methionine + 2-Polyprenyl-3-methyl-5-hydroxy-6-methoxy-1,4-benzoquinone ⇌ H+ + S-Adenosyl-homocysteine + Q in the cytosol. R08781 (EC 2.1.1.64), encoded by GJPNBCKF_00955.
- S-Adenosyl-L-methionine + 2-Hexaprenyl-6-methoxy-1,4-benzoquinone → H+ + S-Adenosyl-homocysteine + 2-Hexaprenyl-3-methyl-6-methoxy-1,4-benzoquinone in the cytosol. rxn03391 (EC 2.1.1.201), encoded by GJPNBCKF_03113.
- S-Adenosyl-L-methionine + 2-Octaprenyl-6-methoxy-1,4-benzoquinone → H+ + S-Adenosyl-homocysteine + 2-Octaprenyl-3-methyl-6-methoxy-1,4-benzoquinone in the cytosol. rxn03397_c0 (EC 2.1.1.201), encoded by GJPNBCKF_03113.
- 4-Hydroxybenzoate + all-trans-Hexaprenyl diphosphate → PPi + H+ + 3-Hexaprenyl-4-hydroxybenzoate in the cytosol. rxn03894 (EC 2.5.1.39), encoded by GJPNBCKF_01729.
- 4-Hydroxybenzoate + Solanesyl diphosphate → PPi + H+ + Nonaprenyl-4-hydroxybenzoate in the cytosol. solanesyl-diphosphate:4-hydroxybenzoate nonaprenyltransferase (EC 2.5.1.39), encoded by GJPNBCKF_01729.
- S-Adenosyl-L-methionine + 2-Octaprenyl-6-methoxy-1,4-benzoquinol → H+ + S-Adenosyl-homocysteine + 2-Octaprenyl3-methyl-6-methoxy- 1,4-benzoquinol in the cytosol. 2-Octaprenyl-6-methoxy-benzoquinol methylase (EC 2.1.1.201), encoded by GJPNBCKF_03113.
- S-Adenosyl-L-methionine + 2-Polyprenyl-6-methoxy-1,4-benzoquinone → H+ + S-Adenosyl-homocysteine + 2-Polyprenyl-3-methyl-6-methoxy-1,4-benzoquinone in the cytosol. R08774 (EC 2.1.1.201), encoded by GJPNBCKF_03113.

Genes: GJPNBCKF_00955, GJPNBCKF_03113, GJPNBCKF_01729